Dethiosulfovibrio_0 (cgj-tang/MAMBO_MCMC_run): Phenylalanine, tyrosine and tryptophan biosynthesis
Organism: Dethiosulfovibrio peptidovorans DSM 11002
18 reactions and 19 genes.
The model file names no subsystems; reactions are grouped by the subsystem or pathway that their identifiers have in BiGG, VMH, KEGG or MetaCyc, so a group may be only a fragment of its pathway.

1. ATP:shikimate 3-phosphotransferase, EC 2.7.1.71
   ATP + Shikimate ⇌ ADP + H+ + 3-phosphoshikimate  (cytosol_0)
   Genes: fig|469381.5.peg.2172

2. Phosphoenolpyruvate 3 phosphoshikimate 5 O 1 carboxyvinyl transferase, EC 2.5.1.19
   Phosphoenolpyruvate + 3-phosphoshikimate ⇌ Phosphate + 5-O--1-Carboxyvinyl-3-phosphoshikimate  (cytosol_0)
   Genes: fig|469381.5.peg.2174

3. 5 O 1 Carboxyvinyl 3 phosphoshikimate phosphate lyase chorismate forming, EC 4.2.3.5
   5-O--1-Carboxyvinyl-3-phosphoshikimate → Phosphate + Chorismate  (cytosol_0)
   Genes: fig|469381.5.peg.2173

4. Chorismate pyruvate-lyase (amino-accepting), EC 4.1.3.27
   L-Glutamine + Chorismate → Pyruvate + L-Glutamate + H+ + Anthranilate  (cytosol_0)
   Genes: (fig|469381.5.peg.2213) and (fig|469381.5.peg.2212)

5. N 5 Phospho D ribosylanthranilate pyrophosphate phosphoribosyl transferase, EC 2.4.2.18
   Anthranilate + PRPP → PPi + H+ + N-5-phosphoribosyl-anthranilate  (cytosol_0)
   Genes: fig|469381.5.peg.2211

6. N-(5-Phospho-beta-D-ribosyl)anthranilate ketol-isomerase, EC 5.3.1.24
   N-5-phosphoribosyl-anthranilate ⇌ 1-(2-carboxyphenylamino)-1-deoxyribulose 5-phosphate  (cytosol_0)
   Genes: fig|469381.5.peg.2209

7. 1 2 Carboxyphenylamino 1 deoxy D ribulose 5 phosphate carboxy lyasecyclizing, EC 4.1.1.48
   H+ + 1-(2-carboxyphenylamino)-1-deoxyribulose 5-phosphate → H2O + CO2 + Indoleglycerol phosphate  (cytosol_0)
   Genes: fig|469381.5.peg.2210

8. 1S 2R 1 C indol 3 ylglycerol 3 phosphate D glyceraldehyde 3 phosphate lyase, EC 4.1.2.8, 4.2.1.20
   Indoleglycerol phosphate ⇌ Glyceraldehyde3-phosphate + indol  (cytosol_0)
   Genes: ((fig|469381.5.peg.2207) and ((fig|469381.5.peg.1923) or (fig|469381.5.peg.2208))) or (fig|469381.5.peg.747)

9. L serine hydro lyase adding indole L tryptophan forming, EC 4.2.1.122, 4.2.1.20
   L-Serine + indol → H2O + L-Tryptophan  (cytosol_0)
   Genes: (((fig|469381.5.peg.1923) or (fig|469381.5.peg.2208)) and (fig|469381.5.peg.2207)) or (fig|469381.5.peg.747)

10. chorismate pyruvate lyase amino accepting anthranilate forming, EC 4.1.3.27
   NH3 + Chorismate → H2O + Pyruvate + H+ + Anthranilate  (cytosol_0)
   Genes: (fig|469381.5.peg.2212) and (fig|469381.5.peg.2213)

11. Shikimate NADP 3 oxidoreductase, EC 1.1.1.25, 1.1.1.282
   NADP + Shikimate ⇌ NADPH + H+ + 3-Dehydroshikimate  (cytosol_0)
   Genes: fig|469381.5.peg.1389

12. L arogenate 2 oxoglutarate aminotransferase, EC 2.6.1.57, 2.6.1.78
   Oxaloacetate + Pretyrosine ⇌ L-Aspartate + Prephenate  (cytosol_0)
   Genes: (fig|469381.5.peg.1941) or (fig|469381.5.peg.1591)

13. Prephenate:NAD+ oxidoreductase(decarboxylating), EC 1.3.1.12
   NAD + Prephenate → NADH + CO2 + p-hydroxyphenylpyruvate  (cytosol_0)
   Genes: fig|469381.5.peg.2175

14. Prephenate:NADP+ oxidoreductase(decarboxylating), EC 1.3.1.13
   NADP + Prephenate → NADPH + CO2 + p-hydroxyphenylpyruvate  (cytosol_0)
   Genes: fig|469381.5.peg.2175

15. prephenate hydro lyase decarboxylating phenylpyruvate forming, EC 4.2.1.51, 4.2.1.91
   H+ + Prephenate → H2O + CO2 + Phenylpyruvate  (cytosol_0)
   Genes: fig|469381.5.peg.2194

16. Phosphoenolpyruvate D erythrose 4 phosphate C 1 carboxyvinyltransferase phosphate hydrolysing 2 carboxy 2 oxoethyl forming, EC 2.5.1.54, 4.1.2.15
   H2O + Phosphoenolpyruvate + D-Erythrose4-phosphate → Phosphate + DAHP  (cytosol_0)
   Genes: (fig|469381.5.peg.2176) and unknown genes

17. 2 Dehydro 3 deoxy D arabino heptonate 7 phosphate phosphate lyase cyclyzing, EC 4.2.3.4
   DAHP → Phosphate + 5-Dehydroquinate  (cytosol_0)
   Genes: fig|469381.5.peg.2172

18. 3-Dehydroquinate hydro-lyase, EC 4.2.1.10
   5-Dehydroquinate → H2O + 3-Dehydroshikimate  (cytosol_0)
   Genes: fig|469381.5.peg.1395